De Novo Triacylglycerol Biosynthesis TG(18:1(11Z)/18:1(9Z)/22:5(4Z,7Z,10Z,13Z,16Z)) (SMP0066137, PW067147)

Organism: Mus musculus
Category: Metabolite Pathway / Metabolic
Propagated by homology from SMP0021842

Description:
A triglyceride (TG, triacylglycerol, TAG, or triacylglyceride) is an ester derived from glycerol and three fatty acids. Triglycerides are the main constituents of body fat in humans and other animals, as well as vegetable fat. They are also present in the blood to enable the bidirectional transference of adipose fat and blood glucose from the liver, and are a major component of human skin oils (Wikipedia). De novo biosynthesis of triglycerides is also known as the phosphatidic acid pathway, and it is mainly associated with the liver and adipose tissue. All membrane-localized enzymes are coloured dark green in the image. First, dihydroxyacetone phosphate (or glycerone phosphate) from glycolysis is used by the cytosolic enzyme glycerol-3-phosphate dehydrogenase [NAD(+)] to synthesize sn-glycerol 3-phosphate. Second, the mitochondrial outer membrane enzyme glycerol-3-phosphate acyltransferase esterifies an acyl-group to the sn-1 position of sn-glycerol 3-phosphate to form 1-acyl-sn-glycerol 3-phosphate (lysophosphatidic acid or LPA). The next three steps are localized to the endoplasmic reticulum membrane. The enzyme 1-acyl-sn-glycerol-3-phosphate acyltransferase converts LPA into phosphatidic acid (1,2-diacyl-sn-glycerol 3-phosphate) by esterifying an acyl-group to the sn-2 position of the glycerol backbone. Next, magnesium-dependent phosphatidate phosphatase catalyzes the conversion of phosphatidic acid into diacylglycerol. Last, the enzyme diacylglycerol O-acyltransferase synthesizes triacylglycerol from diacylglycerol and a fatty acyl-CoA.

Proteins:
Diacylglycerol O-acyltransferase 1 (Dgat1, Q9Z2A7); Glycerol-3-phosphate acyltransferase 1, mitochondrial (Gpam, Q61586); Phosphatidate phosphatase LPIN1 (Lpin1, Q91ZP3); 1-acyl-sn-glycerol-3-phosphate acyltransferase beta (Agpat2, Q8K3K7); Glycerol-3-phosphate dehydrogenase [NAD(+)], cytoplasmic (Gpd1, P13707)

Metabolites:
Coenzyme A; DG(18:1(11Z)/18:1(9Z)/0:0); Dihydroxyacetone phosphate; Glycerol 3-phosphate; Hydrogen Ion; LPA(18:1(11Z)/0:0); NAD; NADH; Oleoyl-CoA; Osbondoyl-CoA; PA(18:1(11Z)/18:1(9Z)); Phosphate; TG(18:1(11Z)/18:1(9Z)/22:5(4Z,7Z,10Z,13Z,16Z)); Water; cis-Vaccenoyl-CoA

Reactions:
1. NADH + Dihydroxyacetone phosphate + Hydrogen Ion => NAD + Glycerol 3-phosphate; catalysed by Glycerol-3-phosphate dehydrogenase [NAD(+)], cytoplasmic (Gpd1)
2. Glycerol 3-phosphate + cis-Vaccenoyl-CoA => Coenzyme A + LPA(18:1(11Z)/0:0); catalysed by Glycerol-3-phosphate acyltransferase 1, mitochondrial (Gpam)
3. Transport: LPA(18:1(11Z)/0:0) [Mitochondrial Outer Membrane] => LPA(18:1(11Z)/0:0) [Endoplasmic Reticulum Membrane]
4. Oleoyl-CoA + LPA(18:1(11Z)/0:0) => Coenzyme A + PA(18:1(11Z)/18:1(9Z)); catalysed by 1-acyl-sn-glycerol-3-phosphate acyltransferase beta (Agpat2)
5. Water + PA(18:1(11Z)/18:1(9Z)) => DG(18:1(11Z)/18:1(9Z)/0:0) + Phosphate; catalysed by Phosphatidate phosphatase LPIN1 (Lpin1)
6. Osbondoyl-CoA + DG(18:1(11Z)/18:1(9Z)/0:0) => Coenzyme A + TG(18:1(11Z)/18:1(9Z)/22:5(4Z,7Z,10Z,13Z,16Z)); catalysed by Diacylglycerol O-acyltransferase 1 (Dgat1)

Linked pathways:
Glycolysis via Dihydroxyacetone phosphate

References:
PMID 8944226, PMID 3027100, PMID 3755721, PMID 3015943, PMID 11792863, PMID 11138012, PMID 16141072